# Cardiolipin Biosynthesis CL(a-15:0/16:0/16:0/i-19:0) (SMP0314620)

Organism: Mus musculus
Category: Metabolite Pathway / Metabolic

## Description
Cardiolipin (CL) is an important component of the inner mitochondrial membrane where it constitutes about 20% of the total lipid composition. It is essential for the optimal function of numerous enzymes that are involved in mitochondrial energy metabolism (Wikipedia). Cardiolipin biosynthesis occurs mainly in the mitochondria, but there also exists an alternative synthesis route for CDP-diacylglycerol that takes place in the endoplasmic reticulum. This second route may supplement this pathway. All membrane-localized enzymes are coloured dark green in the image. First, dihydroxyacetone phosphate (or glycerone phosphate) from glycolysis is used by the cytosolic enzyme glycerol-3-phosphate dehydrogenase [NAD(+)] to synthesize sn-glycerol 3-phosphate. Second, the mitochondrial outer membrane enzyme glycerol-3-phosphate acyltransferase esterifies an acyl-group to the sn-1 position of sn-glycerol 3-phosphate to form 1-acyl-sn-glycerol 3-phosphate (lysophosphatidic acid or LPA). Third, the enzyme 1-acyl-sn-glycerol-3-phosphate acyltransferase converts LPA into phosphatidic acid (PA or 1,2-diacyl-sn-glycerol 3-phosphate) by esterifying an acyl-group to the sn-2 position of the glycerol backbone. PA is then transferred to the inner mitochondrial membrane to continue cardiolipin synthesis. Fourth, magnesium-dependent phosphatidate cytidylyltransferase catalyzes the conversion of PA into CDP-diacylglycerol. Fifth, CDP-diacylglycerol--glycerol-3-phosphate 3-phosphatidyltransferase synthesizes phosphatidylglycerophosphate (PGP). Sixth, phosphatidylglycerophosphatase and protein-tyrosine phosphatase dephosphorylates PGP to form phosphatidylglycerol (PG). Last, cardiolipin synthase catalyzes the synthesis of cardiolipin by transferring a phosphatidyl group from a second CDP-diacylglycerol to PG. It requires a divalent metal cation cofactor.

## References
PMID 3027100, PMID 3755721, PMID 3015943, PMID 1721057, PMID 16682971, PMID 16141072